# De Novo Triacylglycerol Biosynthesis TG(14:1(9Z)/18:4(6Z,9Z,12Z,15Z)/24:0) (SMP0064588, PW065598)

Organism: Mus musculus
Category: Metabolic

## Description
A triglyceride (TG, triacylglycerol, TAG, or triacylglyceride) is an ester derived from glycerol and three fatty acids. Triglycerides are the main constituents of body fat in humans and other animals, as well as vegetable fat. They are also present in the blood to enable the bidirectional transference of adipose fat and blood glucose from the liver, and are a major component of human skin oils (Wikipedia). De novo biosynthesis of triglycerides is also known as the phosphatidic acid pathway, and it is mainly associated with the liver and adipose tissue. All membrane-localized enzymes are coloured dark green in the image. First, dihydroxyacetone phosphate (or glycerone phosphate) from glycolysis is used by the cytosolic enzyme glycerol-3-phosphate dehydrogenase [NAD(+)] to synthesize sn-glycerol 3-phosphate. Second, the mitochondrial outer membrane enzyme glycerol-3-phosphate acyltransferase esterifies an acyl-group to the sn-1 position of sn-glycerol 3-phosphate to form 1-acyl-sn-glycerol 3-phosphate (lysophosphatidic acid or LPA). The next three steps are localized to the endoplasmic reticulum membrane. The enzyme 1-acyl-sn-glycerol-3-phosphate acyltransferase converts LPA into phosphatidic acid (1,2-diacyl-sn-glycerol 3-phosphate) by esterifying an acyl-group to the sn-2 position of the glycerol backbone. Next, magnesium-dependent phosphatidate phosphatase catalyzes the conversion of phosphatidic acid into diacylglycerol. Last, the enzyme diacylglycerol O-acyltransferase synthesizes triacylglycerol from diacylglycerol and a fatty acyl-CoA.

## Reactions and transport
1. NADH + Dihydroxyacetone phosphate + Hydrogen Ion => NAD + Glycerol 3-phosphate; catalyst: Glycerol-3-phosphate dehydrogenase [NAD(+)], cytoplasmic (Gpd1)
2. Myristoleoyl-CoA + Glycerol 3-phosphate => Coenzyme A + LPA(14:1(9Z)/0:0); catalyst: Glycerol-3-phosphate acyltransferase 1, mitochondrial (Gpam)
3. Transport: LPA(14:1(9Z)/0:0) [Mitochondrial Outer Membrane] => LPA(14:1(9Z)/0:0) [Endoplasmic Reticulum Membrane]
4. LPA(14:1(9Z)/0:0) + Stearidonoyl-CoA => Coenzyme A + PA(14:1(9Z)/18:4(6Z,9Z,12Z,15Z)); catalyst: 1-acyl-sn-glycerol-3-phosphate acyltransferase beta (Agpat2)
5. Water + PA(14:1(9Z)/18:4(6Z,9Z,12Z,15Z)) => DG(14:1(9Z)/18:4(6Z,9Z,12Z,15Z)/0:0) + Phosphate; catalyst: Phosphatidate phosphatase LPIN1 (Lpin1)
6. Tetracosanoyl-CoA + DG(14:1(9Z)/18:4(6Z,9Z,12Z,15Z)/0:0) => Coenzyme A + TG(14:1(9Z)/18:4(6Z,9Z,12Z,15Z)/24:0); catalyst: Diacylglycerol O-acyltransferase 1 (Dgat1)

## Linked pathways
Glycolysis via Dihydroxyacetone phosphate

## Proteins
Diacylglycerol O-acyltransferase 1 (Dgat1, Q9Z2A7); Glycerol-3-phosphate acyltransferase 1, mitochondrial (Gpam, Q61586); Phosphatidate phosphatase LPIN1 (Lpin1, Q91ZP3); 1-acyl-sn-glycerol-3-phosphate acyltransferase beta (Agpat2, Q8K3K7); Glycerol-3-phosphate dehydrogenase [NAD(+)], cytoplasmic (Gpd1, P13707)

## Metabolites
Coenzyme A; DG(14:1(9Z)/18:4(6Z,9Z,12Z,15Z)/0:0); Dihydroxyacetone phosphate; Glycerol 3-phosphate; Hydrogen Ion; LPA(14:1(9Z)/0:0); Myristoleoyl-CoA; NAD; NADH; PA(14:1(9Z)/18:4(6Z,9Z,12Z,15Z)); Phosphate; Stearidonoyl-CoA; TG(14:1(9Z)/18:4(6Z,9Z,12Z,15Z)/24:0); Tetracosanoyl-CoA; Water